Fatty acid biosynthesis in Lactobacillus acetotolerans
Subsystem of Lactobacillus acetotolerans strain UBA1029 (Tjmoutinho/Lactobacillus), a genome-scale metabolic model of Lactobacillus acetotolerans. It holds 18 reactions and 4 genes.
The model file names no subsystems; reactions are grouped by the subsystem or pathway that their identifiers have in BiGG, VMH, KEGG or MetaCyc, so a group may be only a fragment of its pathway.

1. Dodecanoyl-[acyl-carrier protein]:malonyl-CoA C-acyltransferase(decarboxylating, oxoacyl- and enoyl-reducing), EC 1.3.1.9, 2.3.1.86
   NADH + 2 H+ + (2E)-Dodecenoyl-[acp] -> NAD + Dodecanoyl-ACP  (cytosol)
   Genes: 1600_._10_._peg_._726

2. dodecanoyl-[acyl-carrier-protein]:malonyl-[acyl-carrier-protein] C-acyltransferase (decarboxylating), EC 2.3.1.179, 2.3.1.180, 2.3.1.41
   Dodecanoyl-ACP + Malonyl-acyl-carrierprotein- -> CO2 + 3-oxotetradecanoyl-acp + ACP  (cytosol)
   Genes: 1600_._10_._peg_._937 and 1600_._10_._peg_._941

3. [Acyl-carrier-protein] acetyltransferase
   CoA + H+ + hexadecanoyl-acp <-> Palmitoyl-CoA + ACP  (cytosol)
   Genes: 1600_._10_._peg_._939

4. Malonyl-CoA:[acyl-carrier-protein] S-malonyltransferase, EC 2.3.1.39, 2.3.1.85, 2.3.1.86
   H+ + Malonyl-CoA + ACP <-> CoA + Malonyl-acyl-carrierprotein-  (cytosol)
   Genes: 1600_._10_._peg_._939

5. butyryl-[acyl-carrier protein]:malonyl-[acyl-carrier-protein] C-acyltransferase (decarboxylating), EC 2.3.1.179, 2.3.1.180, 2.3.1.41
   Butyryl-ACP + Malonyl-acyl-carrierprotein- -> CO2 + 3-Oxohexanoyl-[acp] + ACP  (cytosol)
   Genes: 1600_._10_._peg_._937 and 1600_._10_._peg_._941

6. acetyl-CoA:[acyl-carrier-protein] S-acetyltransferase, EC 2.3.1.179, 2.3.1.180, 2.3.1.38
   Acetyl-CoA + ACP <-> CoA + Acetyl-ACP  (cytosol)
   Genes: 1600_._10_._peg_._937 and 1600_._10_._peg_._941

7. Acyl-[acyl-carrier-protein]:malonyl-[acyl-carrier-protein] C-acyltransferase (decarboxylating), EC 2.3.1.179, 2.3.1.180, 2.3.1.41
   Malonyl-acyl-carrierprotein- + Acetyl-ACP -> CO2 + Acetoacetyl-ACP + ACP  (cytosol)
   Genes: 1600_._10_._peg_._937 and 1600_._10_._peg_._941

8. hexanoyl-[acyl-carrier protein]:malonyl-[acyl-carrier-protein] C-acyltransferase (decarboxylating), EC 2.3.1.179, 2.3.1.180, 2.3.1.41
   H+ + Hexanoyl-ACP + Malonyl-acyl-carrierprotein- -> CO2 + 3-oxooctanoyl-acp + ACP  (cytosol)
   Genes: 1600_._10_._peg_._937 and 1600_._10_._peg_._941

9. Decanoyl-[acyl-carrier protein]:malonyl-[acyl-carrier-protein] C-acyltransferase (decarboxylating), EC 2.3.1.179, 2.3.1.180, 2.3.1.41
   Decanoyl-ACP + Malonyl-acyl-carrierprotein- -> CO2 + 3-oxododecanoyl-acp + ACP  (cytosol)
   Genes: 1600_._10_._peg_._937 and 1600_._10_._peg_._941

10. Tetradecanoyl-[acyl-carrier protein]:malonyl-[acyl-carrier-protein] C-acyltransferase (decarboxylating), EC 2.3.1.179, 2.3.1.180, 2.3.1.41
   Myristoyl-ACP + Malonyl-acyl-carrierprotein- -> CO2 + 3-oxohexadecanoyl-acp + ACP  (cytosol)
   Genes: 1600_._10_._peg_._937 and 1600_._10_._peg_._941

11. Octanoyl-[acyl-carrier protein]:malonyl-[acyl-carrier-protein] C-acyltransferase (decarboxylating), EC 2.3.1.179, 2.3.1.180, 2.3.1.41
   Octanoyl-ACP + Malonyl-acyl-carrierprotein- -> CO2 + 3-oxodecanoyl-acp + ACP  (cytosol)
   Genes: 1600_._10_._peg_._937 and 1600_._10_._peg_._941

12. Decanoyl-[acyl-carrier protein]:malonyl-CoA C-acyltransferase(decarboxylating, oxoacyl- and enoyl-reducing), EC 1.3.1.9, 2.3.1.86
   NADH + 2 H+ + (2E)-Decenoyl-[acp] -> NAD + Decanoyl-ACP  (cytosol)
   Genes: 1600_._10_._peg_._726

13. Butyryl-[acyl-carrier protein]:malonyl-CoA C-acyltransferase(decarboxylating, oxoacyl- and enoyl-reducing), EC 1.3.1.9, 2.3.1.86
   NADH + 2 H+ + But-2-enoyl-[acyl-carrier protein] -> NAD + Butyryl-ACP  (cytosol)
   Genes: 1600_._10_._peg_._726

14. rxn07579, EC 1.3.1.-, 1.3.1.9
   NADH + H+ + (2E)-Octadecenoyl-[acp] <-> NAD + Stearoyl-[acyl-carrier protein]  (cytosol)
   Genes: 1600_._10_._peg_._726

15. Octanoyl-[acyl-carrier protein]:malonyl-CoA C-acyltransferase(decarboxylating, oxoacyl- and enoyl-reducing), EC 1.3.1.9, 2.3.1.86
   NADH + H+ + (2E)-Octenoyl-[acp] -> NAD + Octanoyl-ACP  (cytosol)
   Genes: 1600_._10_._peg_._726

16. Hexadecanoyl-[acyl-carrier protein]:malonyl-CoA C-acyltransferase(decarboxylating, oxoacyl- and enoyl-reducing), EC 1.3.1.9, 2.3.1.86
   NADH + H+ + (2E)-Hexadecenoyl-[acp] -> NAD + hexadecanoyl-acp  (cytosol)
   Genes: 1600_._10_._peg_._726

17. Tetradecanoyl-[acyl-carrier protein]:malonyl-CoA C-acyltransferase(decarboxylating, oxoacyl- and enoyl-reducing), EC 1.3.1.9, 2.3.1.86
   NADH + 2 H+ + (2E)-Tetradecenoyl-[acp] -> NAD + Myristoyl-ACP  (cytosol)
   Genes: 1600_._10_._peg_._726

18. Hexanoyl-[acyl-carrier protein]:malonyl-CoA C-acyltransferase(decarboxylating, oxoacyl- and enoyl-reducing), EC 1.3.1.9, 2.3.1.86
   NADH + H+ + (2E)-Hexenoyl-[acp] -> NAD + Hexanoyl-ACP  (cytosol)
   Genes: 1600_._10_._peg_._726

Genes: 1600_._10_._peg_._937, 1600_._10_._peg_._941, 1600_._10_._peg_._726, 1600_._10_._peg_._939